# Cardiolipin Biosynthesis CL(14:0/15:0/16:0/18:1(11Z)) (SMP0096436, PW097459)

Organism: Drosophila melanogaster
Category: Metabolite Pathway / Metabolic

## Description
Cardiolipin (CL) is an important component of the inner mitochondrial membrane where it constitutes about 20% of the total lipid composition. It is essential for the optimal function of numerous enzymes that are involved in mitochondrial energy metabolism (Wikipedia). Cardiolipin biosynthesis occurs mainly in the mitochondria, but there also exists an alternative synthesis route for CDP-diacylglycerol that takes place in the endoplasmic reticulum. This second route may supplement this pathway. All membrane-localized enzymes are coloured dark green in the image. First, dihydroxyacetone phosphate (or glycerone phosphate) from glycolysis is used by the cytosolic enzyme glycerol-3-phosphate dehydrogenase [NAD(+)] to synthesize sn-glycerol 3-phosphate. Second, the mitochondrial outer membrane enzyme glycerol-3-phosphate acyltransferase esterifies an acyl-group to the sn-1 position of sn-glycerol 3-phosphate to form 1-acyl-sn-glycerol 3-phosphate (lysophosphatidic acid or LPA). Third, the enzyme 1-acyl-sn-glycerol-3-phosphate acyltransferase converts LPA into phosphatidic acid (PA or 1,2-diacyl-sn-glycerol 3-phosphate) by esterifying an acyl-group to the sn-2 position of the glycerol backbone. PA is then transferred to the inner mitochondrial membrane to continue cardiolipin synthesis. Fourth, magnesium-dependent phosphatidate cytidylyltransferase catalyzes the conversion of PA into CDP-diacylglycerol. Fifth, CDP-diacylglycerol--glycerol-3-phosphate 3-phosphatidyltransferase synthesizes phosphatidylglycerophosphate (PGP). Sixth, phosphatidylglycerophosphatase and protein-tyrosine phosphatase dephosphorylates PGP to form phosphatidylglycerol (PG). Last, cardiolipin synthase catalyzes the synthesis of cardiolipin by transferring a phosphatidyl group from a second CDP-diacylglycerol to PG. It requires a divalent metal cation cofactor.

## Proteins
Phosphatidate cytidylyltransferase (CdsA-RA, B6IDT4); BcDNA.GH07066 (mino, Q9Y137); 1-acyl-sn-glycerol-3-phosphate acyltransferase (Agpat1, Q9VYJ4); Glycerol-3-phosphate dehydrogenase [NAD(+)], cytoplasmic (Gpdh, Q9VML0); CDP-diacylglycerol--glycerol-3-phosphate 3-phosphatidyltransferase (PL D, Q9VE36); Phosphatidylglycerophosphatase and protein-tyrosine phosphatase 1 (PTPMT1, Q9VCI6); Probable cardiolipin synthase (CMP-forming) (CLS, Q9VBN4)

## Metabolites
CDP-DG(14:0/15:0); CDP-DG(16:0/18:1(11Z)); CL(14:0/15:0/16:0/18:1(11Z)); Coenzyme A; Cytidine monophosphate; Cytidine triphosphate; Dihydroxyacetone phosphate; Glycerol 3-phosphate; Hydrogen Ion; LPA(14:0/0:0); NAD; NADH; PA(14:0/15:0); PG(14:0/15:0); PGP(14:0/15:0); Pentadecanoyl-CoA; Phosphate; Pyrophosphate; Tetradecanoyl-CoA; Water

## Reactions
1. NADH + Dihydroxyacetone phosphate + Hydrogen Ion => NAD + Glycerol 3-phosphate; enzyme: Glycerol-3-phosphate dehydrogenase [NAD(+)], cytoplasmic (Gpdh)
2. Tetradecanoyl-CoA + Glycerol 3-phosphate => Coenzyme A + LPA(14:0/0:0); enzyme: BcDNA.GH07066 (mino)
3. Pentadecanoyl-CoA + LPA(14:0/0:0) => Coenzyme A + PA(14:0/15:0); enzyme: 1-acyl-sn-glycerol-3-phosphate acyltransferase (Agpat1)
4. Transport: PA(14:0/15:0) [Mitochondrial Outer Membrane] => PA(14:0/15:0) [Mitochondrial Inner Membrane]
5. Cytidine triphosphate + PA(14:0/15:0) => CDP-DG(14:0/15:0) + Pyrophosphate; enzyme: Phosphatidate cytidylyltransferase (CdsA-RA); EC 2.7.7.41
6. CDP-DG(14:0/15:0) + Glycerol 3-phosphate => Cytidine monophosphate + PGP(14:0/15:0); enzyme: CDP-diacylglycerol--glycerol-3-phosphate 3-phosphatidyltransferase (PL D); EC 2.7.8.5
7. Water + PGP(14:0/15:0) => PG(14:0/15:0) + Phosphate; enzyme: Phosphatidylglycerophosphatase and protein-tyrosine phosphatase 1 (PTPMT1)
8. PG(14:0/15:0) + CDP-DG(16:0/18:1(11Z)) => Cytidine monophosphate + CL(14:0/15:0/16:0/18:1(11Z)); enzyme: Probable cardiolipin synthase (CMP-forming) (CLS)

## Linked pathways
Glycolysis via Dihydroxyacetone phosphate

## References
PMID 21676256, PMID 22409430, PMID 21985965, PMID 10731132, PMID 12537568, PMID 12537572